N-glycan degradation in Campylobacter coli 317 04
Subsystem of AGORA2 Campylobacter coli 317 04, a genome-scale metabolic model of Campylobacter coli 317 04, version 2.01. It holds 4 reactions and 4 genes.

reaction | equation | compartment | EC | gene rule | PMID
AAGAAH: 1-beta-Aspartyl-N-acetyl-D-glucosaminylamine L-asparaginohydrolase | N4-(Acetyl-Beta-D-Glucosaminyl)Asparagine + H2O <-> N-acetyl-D-glucosamine + L-asparagine | cytosol | - | WP_002799243.1 | -
ANANBGANANT: CMP-N-acetylneuraminate:alpha-N-acetylneuraminyl-2,3-beta-D-galactoside alpha-2,8-N-acetylneuraminyltransferase | CMP-N-acetyl-beta-neuraminate(2-) + alpha-N-acetylneuraminosyl-(2->3)-beta-D-galactosyl-(1->4)-beta-D-glucosylceramide(1-) <-> CMP + GD3 + H+ | cytosol | - | CCO71_RS08055 | -
ANANGAANT: CMP-N-acetylneuraminate:alpha-N-acetylneuraminyl-2,3-beta-D-galactoside alpha-2,8-N-acetylneuraminyltransferase | alpha-N-Acetylneuraminyl-2,3-beta-D-galactosyl-R + CMP-N-acetyl-beta-neuraminate(2-) <-> alpha-N-Acetylneuraminyl-2,8-alpha-N-acetylneuraminyl-2,3-beta-D- galactosyl-R + CMP + H+ | cytosol | - | CCO71_RS08055 | -
GALGGT: UDP-alpha-D-galactose:D-galactosyl-(1->4)-beta-D-glucosyl-R 3-beta-galactosyltransferase | D-Galactosyl-1,4-beta-D-glucosyl-R + UDP-D-galactose(2-) <-> D-Galactosyl-1,3-beta-D-galactosyl-1,4-beta-D-glucosyl-R + H+ + UDP | cytosol | - | WP_002826360.1 or CCO71_RS07880 | -

Genes: WP_002799243.1, CCO71_RS08055, WP_002826360.1, CCO71_RS07880